bg11-EX_photon_e:95.61-rnase_mutant_39Context_Model (extrevaro/e-merlin), a genome-scale metabolic model of an organism or community that the file does not name: subsystems with one or two reactions
The model file names no subsystems; reactions are grouped by the subsystem or pathway that their identifiers have in BiGG, VMH, KEGG or MetaCyc, so a group may be only a fragment of its pathway.

1. 4 Hydroxyphenylpyruvateoxygen oxidoreductase, EC 1.13.11.27
   3-(4-Hydroxyphenyl)pyruvate + O2 -> Homogentisate C8H7O4 + CO2  (cytosol)
   Genes: SGL_RS15355
Subsystem: Tyrosine metabolism

1. Beta-Aminopropion aldehyde NAD+ oxidoreductase
   H2O + NAD+ + Beta-Aminopropion aldehyde -> 2 H+ + NADH + Beta-Alanine  (cytosol)
   Genes: SGL_RS15360
Subsystem: beta-Alanine metabolism

1. L-alanine dehydrogenase, EC 1.4.1.1
   H+ + NADH + Pyruvate + Ammonium -> H2O + NAD+ + L-Alanine  (cytosol)
   Genes: SGL_RS02960
2. Ornithine transacetylase, EC 2.3.1.35
   L-Glutamate + N2-Acetyl-L-ornithine <-> N-Acetyl-L-glutamate + Ornithine  (cytosol)
   Genes: SGL_RS10330
Subsystem: Amino Acid Metabolism

1. Aldehyde dehydrogenase (indole-3-acetaldehyde, NAD), EC 1.2.1.3
   H2O + NAD+ + Indole 3 acetaldehyde C10H9NO -> 2 H+ + NADH + Indole 3 acetate C10H8NO2  (cytosol)
   Genes: SGL_RS15360
Subsystem: Tryptophan metabolism

1. Cyanophycinase
   2 H2O + Cyanophycin (multi-Larginyl-poli [L--aspartic acid]) polimer (n+2) -> L-Aspartate + Cyanophycin (multi-Larginyl-poli [L--aspartic acid]) polimer (n) + L-Arginine  (cytosol)
   Genes: SGL_RS08655
2. Cyanophycin sinthetase
   2 ATP C10H12N5O13P3 + L-Aspartate + Cyanophycin (multi-Larginyl-poli [L--aspartic acid]) polimer (n) + L-Arginine -> 2 ADP C10H12N5O10P2 + 2 H+ + 2 Phosphate + Cyanophycin (multi-Larginyl-poli [L--aspartic acid]) polimer (n+2)  (cytosol)
   Genes: SGL_RS08660
Subsystem: cyanophycin metabolism

1. Acetoacetyl CoA reductase, EC 1.1.1.36
   H+ + NADPH + Acetoacetyl-CoA -> NADP+ + (R)-3-Hydroxybutyryl-CoA  (cytosol)
   Genes: SGL_RS08625
Subsystem: PHB byosynthesis

1. Catalase, EC 1.11.1.21, 1.11.1.6
   2 Hydrogen peroxide -> 2 H2O + O2  (cytosol)
   Genes: SGL_RS09095
Subsystem: ROS Detoxification

1. Cobaltochelatase, EC 6.6.1.2
   H2O + ATP C10H12N5O13P3 + Co2+ + Hydrogenobyrinate a,c diamide -> ADP C10H12N5O10P2 + 2 H+ + Phosphate + Cob(II)yrinate a,c diamide  (cytosol)
   Genes: SGL_RS06070 or SGL_RS10270
Subsystem: Cofactor and Prosthetic Group Biosynthesis, Porphyrin and Chlorophyll Metabolism

1. CTP synthase  NH3, EC 6.3.4.2
   ATP C10H12N5O13P3 + Ammonium + UTP C9H11N2O15P3 -> ADP C10H12N5O10P2 + 2 H+ + Phosphate + CTP C9H12N3O14P3  (cytosol)
   Genes: SGL_RS10805
Subsystem: Nucleotide Metabolism

1. Phosphoribosylaminoimidazole carboxylase, EC 4.1.1.21
   CO2 + 5-amino-1-(5-phospho-D-ribosyl)imidazole <-> H+ + 5-amino-1-(5-phospho-D-ribosyl)imidazole-4-carboxylate  (cytosol)
   Genes: SGL_RS16805 and SGL_RS18210
Subsystem: IMP Biosynthesis

1. Dihydroneopterin aldolase
   Dihydroneopterin -> Glycolaldehyde + 2 Amino 4 hydroxy 6 hydroxymethyl 7 8 dihydropteridine C7H9N5O2  (cytosol)
   Genes: SGL_RS11510
Subsystem: Folate biosynthesis

1. D-Glyceraldehyde dehydrogenase, EC 1.2.1.3
   H2O + NAD+ + D-Glyceraldehyde <-> 2 H+ + NADH + (R)-Glycerate  (cytosol)
   Genes: SGL_RS15360
Subsystem: Glycerolipid metabolism

1. Glutathione peridoxase, EC 1.11.1.9
   Hydrogen peroxide + 2 Reduced glutathione <-> 2 H2O + Oxidized glutathione  (cytosol)
   Genes: SGL_RS08615 or SGL_RS11045
2. Glutathione hydralase (periplasmic), EC 3.4.19, 3.4.19.13
   H2O + Reduced glutathione -> L-Glutamate + Cys Gly C5H10N2O3S  (cytosol)
   Genes: SGL_RS10660
Subsystem: Glutathione metabolism

1. D Fructose 1 phosphate D glyceraldehyde 3 phosphate lyase, EC 4.1.2.13
   D-Fructose 1-phosphate <-> D-Glyceraldehyde + Dihydroxyacetone phosphate  (cytosol)
   Genes: SGL_RS11345 or SGL_RS13385
2. Mannose 1 phosphate guanylyltransferase, EC 2.7.7.13
   H+ + GTP C10H12N5O14P3 + D-Mannose 1-phosphate -> Diphosphate + GDP-D-mannose  (cytosol)
   Genes: SGL_RS11220 or SGL_RS17400
Subsystem: Fructose and mannose metabolism

1. GTP cyclohydrolase II
   3 H2O + GTP C10H12N5O14P3 -> 2 H+ + Diphosphate + 2 5 Diamino 6 hydroxy 4 5 phosphoribosylamino pyrimidine C9H14N5O8P + Formate  (cytosol)
   Genes: SGL_RS10240
2. Diaminohydroxyphosphoribosylaminopyrimidine deaminase
   H2O + H+ + 2 5 Diamino 6 hydroxy 4 5 phosphoribosylamino pyrimidine C9H14N5O8P -> Ammonium + 5-Amino-6-(5'-phosphoribosylamino)uracil  (cytosol)
   Genes: SGL_RS13965
Subsystem: Riboflavin metabolism

1. Glycolate oxidase, EC 1.1.3.15
   O2 + Glycolate C2H3O3 -> Hydrogen peroxide + Glyoxylate  (cytosol)
   Genes: (SGL_RS03315 and SGL_RS04800 and SGL_RS09800) or (SGL_RS03315 and SGL_RS04800 and SGL_RS13765)
2. Glyoxylate dehydrogenase, EC 1.2.3.5
   H2O + O2 + Glyoxylate <-> H+ + Hydrogen peroxide + Oxalate  (cytosol)
   Genes: SGL_RS11230
Subsystem: Glyoxylate and dicarboxylate metabolism

1. Hydroxyacylglutathione hydrolase, EC 3.1.2.6
   H2O + (R)-S-Lactoylglutathione -> H+ + Reduced glutathione + D-Lactate  (cytosol)
   Genes: SGL_RS03800 or SGL_RS08475
2. Lactoylglutathione lyase, EC 4.4.1.5
   Reduced glutathione + Methylglyoxal <-> (R)-S-Lactoylglutathione  (cytosol)
   Genes: SGL_RS12955
Subsystem: Methylglyoxal Metabolism

1. Farnesyltranstransferase, EC 2.5.1.29
   Farnesyl diphosphate + Isopentenyl diphosphate -> Diphosphate + Geranylgeranyl diphosphate C20H33O7P2  (cytosol)
   Genes: SGL_RS02445
Subsystem: Cholesterol metabolism

1. Glycerol-3-phosphate dehydrogenase (FAD), EC 1.1.5.3, 1.1.99.5
   FAD + Glycerol 3-phosphate -> Dihydroxyacetone phosphate + FADH2  (cytosol)
   Genes: SGL_RS11080
2. Ribulose-bisphosphate carboxylase, EC 4.1.1.39
   H2O + CO2 + D-Ribulose 1,5-bisphosphate -> 2 H+ + 2 3-Phospho-D-glycerate  (cytosol)
   Genes: SGL_RS13415 and SGL_RS13425
Subsystem: Central Metabolism

1. HCO3 equilibration reaction, EC 4.2.1.1
   H2O + CO2 <-> H+ + Bicarbonate  (cytosol)
   Genes: SGL_RS10110 or SGL_RS13835
Subsystem: Butanoate metabolism

1. Heme oxygenase 1, EC 1.14.99.3
   5 H+ + 3 NADPH + 3 O2 + Protoheme C34H30FeN4O4 -> 3 H2O + 3 NADP+ + Biliverdin cytosol + Fe2+ + Carbon monoxide  (cytosol)
   Genes: SGL_RS03350 or SGL_RS10385
Subsystem: Heme Degradation

1. NMN synthetase, EC 2.4.2.12
   H+ + 5-Phospho-alpha-D-ribose 1-diphosphate + Nicotinamide -> Diphosphate + NMN C11H14N2O8P  (cytosol)
   Genes: SGL_RS16035
2. Nicotinate-mononucleotide adenylyltransferase, EC 6.3.5.1
   H2O + ATP C10H12N5O13P3 + L-Glutamine + Deamino-NAD+ -> H+ + NAD+ + Diphosphate + L-Glutamate + AMP C10H12N5O7P  (cytosol)
   Genes: SGL_RS11255
Subsystem: NAD Metabolism

1. Myo Inositol 1 phosphate synthase, EC 5.5.1.4
   D-Glucose 6-phosphate -> 1D-myo-Inositol 1-phosphate  (cytosol)
   Genes: SGL_RS06335 or SGL_RS09150
Subsystem: Inositol phosphate metabolism

1. Precorrin 5 <=> Precorrin 6X, EC 2.1.1.152
   H2O + S-Adenosyl-L-methionine + Precorrin 5 -> H+ + Acetate + S-Adenosyl-L-homocysteine + Precorrin 6A  (cytosol)
   Genes: SGL_RS06435
2. Precorrin-8X methylmutase, EC 5.4.99.61
   H+ + Precorrin 8 -> Hydrogenobyrinate  (cytosol)
   Genes: SGL_RS10490 or SGL_RS11320 or SGL_RS16080
Subsystem: Cofactor biosynthesis: Vitamin B12

1. Pyruvate dehydrogenase (dihydrolipoamide) reversible, EC 2.3.1.12, 2.3.1.168
   CoA + S-Acetyldihydrolipoamide <-> Acetyl-CoA + Dihydrolipoamide C8H17NOS2  (cytosol)
   Genes: SGL_RS12465
Subsystem: Gluconeogenesis

1. Peptidoglycan subunit synthesis Synechocystis sp. PCC6803
   Undecaprenyl-diphospho-N-acetylmuramoyl-(N-acetylglucosamine)-L-ala-D-glu-meso-2,6-diaminopimeloyl-D-ala-D-ala -> H+ + Peptidoglycan subunit of Synechocystis sp. PCC8603 + Undecaprenyl diphosphate  (cytosol)
   Genes: SGL_RS04790 or SGL_RS05320
2. Flypase
   Peptidoglycan subunit of Synechocystis sp. PCC8603 [cytosol] -> Peptidoglycan subunit of Synechocystis sp. PCC8603 [periplasm]
   Genes: SGL_RS14090
Subsystem: Peptidoglycan biosynthesis

1. Decaprenyl synthase, EC 2.5.1.91
   Farnesyl diphosphate + 7 Isopentenyl diphosphate -> 7 Diphosphate + All trans Decaprenyl diphosphate  (cytosol)
   Genes: SGL_RS16700
2. Undecaprenyl-diphosphate synthase
   Isopentenyl diphosphate + All trans Decaprenyl diphosphate -> Diphosphate + Undecaprenyl diphosphate  (cytosol)
   Genes: SGL_RS16700
Subsystem: Polyprenyl Metabolism

1. Ribulose-bisphosphate carboxylase, EC 1.13.11, 4.1.1.39
   O2 + D-Ribulose 1,5-bisphosphate -> 2 H+ + 3-Phospho-D-glycerate + 2-Phosphoglycolate  (cytosol)
   Genes: SGL_RS13415 and SGL_RS13425
Subsystem: Carbon fixation

1. Pyruvate kinase(5), EC 2.7.1.40
   H+ + Phosphoenolpyruvate + IDP C10H11N4O11P2 -> Pyruvate + ITP C10H11N4O14P3  (cytosol)
   Genes: SGL_RS07035 or SGL_RS15640
Subsystem: Pyrimidine metabolism

1. Sulfate adenylyltransferase, EC 2.7.7.4
   ATP C10H12N5O13P3 + H+ + Sulfate -> Adenosine 5'-phosphosulfate + Diphosphate  (cytosol)
   Genes: SGL_RS11000
Subsystem: Nucleotides

1. Ferredoxin-sulfite reductase, EC 1.8.7.1
   8 H+ + 6 Reduced ferredoxin + Sulfite -> 3 H2O + 6 Oxidized ferredoxin + Hydrogen sulfide  (cytosol)
   Genes: SGL_RS03380
Subsystem: Sulfur Cysteine and methionine metabolism

1. Geranylgeranyl diphosphate reductase, EC 1.3.1.83
   3 H+ + 3 NADPH + Geranylgeranyl diphosphate C20H33O7P2 -> 3 NADP+ + Phytyl diphosphate  (cytosol)
   Genes: SGL_RS11020
Subsystem: Terpenoid Biosynthesis

1. O2 transport (diffusion), lumen
   O2 [thylakoid lumen] <-> O2 [cytosol]
2. H2O transport via diffusion (tilacoid)
   H2O [thylakoid lumen] <-> H2O [cytosol]
   Genes: SGL_RS08525
Subsystem: Transport: Thylakoid Membrane

1. Urease, EC 3.5.1.5
   H2O + 2 H+ + Urea CH4N2O -> CO2 + 2 Ammonium  (cytosol)
   Genes: SGL_RS03920 and SGL_RS04405 and SGL_RS04480 and SGL_RS05890 and SGL_RS06645 and SGL_RS08455 and SGL_RS11790
Subsystem: UREA CYCLE

1. Demethylphylloquinone methyltransferase, EC 2.1.1.163
   S-Adenosyl-L-methionine + Demethylphylloquinone -> H+ + S-Adenosyl-L-homocysteine + Phylloquinone  (cytosol)
   Genes: SGL_RS03195
Subsystem: Phylloquinone biosynthesis

1. Autotrophic Biomass Ecuation
   48.7499 H2O [cytosol] + 53.4862 ATP C10H12N5O13P3 [cytosol] + 0.000335 NADPH [cytosol] + 0.00011167 NADP+ [cytosol] + 0.23149 L-Aspartate [cytosol] + 4.4667e-05 NADH [cytosol] + 0.0017867 NAD+ [cytosol] + 0.03327 Putrescine [cytosol] + 0.13259 GTP C10H12N5O14P3 [cytosol] + 0.000279 Acetyl-CoA [cytosol] + 0.0034222 Beta-Carotene [cytosol] + 3.1267e-05 Malonyl CoA C24H33N7O19P3S [cytosol] + 0.0029056 Zeaxanthin [cytosol] + 0.0025182 Echinenone [cytosol] + 0.27871 L-Glutamate [cytosol] + 0.000223 S-Adenosyl-L-methionine [cytosol] + 0.0001675 CoA [cytosol] + 0.090279 L-Methionine [cytosol] + 0.000223 10-Formyltetrahydrofolate [cytosol] + 0.00022333 Riboflavin C17H20N4O6 [cytosol] + 0.00022333 5,6,7,8-Tetrahydrofolate [cytosol] + 0.01136 Ammonium [cytosol] + 0.39075 L-Alanine [cytosol] + 0.25602 L-Glutamine [cytosol] + 0.021191 Chlorophyll a [cytosol] + 0.000223 Adenosylcobalamin [cytosol] + 0.0030293 Co2+ [cytosol] + 0.0015338 Digalactosyl-diacylglycerol(n-C16 1) [cytosol] + 7.8137e-05 1,2-Diacyl-3-beta-D-galactosyl-sn-glycerol (n-C18 0) [cytosol] + 0.0003552 Digalactosyl-diacylglycerol(n-C18 0) [cytosol] + 0.00072349 1,2-Diacyl-3-beta-D-galactosyl-sn-glycerol (n-C18 1) [cytosol] + 0.00046418 Digalactosyl-diacylglycerol(n-C18 1) [cytosol] + 0.00072349 1,2-Diacyl-3-beta-D-galactosyl-sn-glycerol (n-C18 1) [cytosol] + 0.13735 UTP C9H11N2O15P3 [cytosol] + 0.00046418 Digalactosyl-diacylglycerol(n-C18 1) [cytosol] + 0.1241 CTP C9H12N3O14P3 [cytosol] + 0.0096572 1,2-Diacyl-3-beta-D-galactosyl-sn-glycerol (n-C18 2) [cytosol] + 0.0053017 Digalactosyl-diacylglycerol(n-C18 2) [cytosol] + 0.014397 1,2-Diacyl-3-beta-D-galactosyl-sn-glycerol (n-C18 3) [cytosol] + 0.011532 Digalactosyl-diacylglycerol(n-C18 3) [cytosol] + 7.2349e-05 1,2-Diacyl-3-beta-D-galactosyl-sn-glycerol (n-C18 3) [cytosol] + 0.00015136 Digalactosyl-diacylglycerol(n-C18 3) [cytosol] + 0.00043409 1,2-Diacyl-3-beta-D-galactosyl-sn-glycerol (n-C18 4) [cytosol] + 0.000223 Chorismate [cytosol] + 0.00062563 Digalactosyl-diacylglycerol(n-C18 4) [cytosol] + 0.045834 L-Cysteine [cytosol] + 0.23195 L-Arginine [cytosol] + 0.1926 L-Lysine [cytosol] + 0.18658 L-Asparagine [cytosol] + 0.33982 Glycine [cytosol] + 0.0002233 5,10-Methylenetetrahydrofolate [cytosol] + 0.21031 Glycogen C6H10O5 [cytosol] + 0.024022 DCTP C9H12N3O13P3 [cytosol] + 0.030329 1,2-Diacyl-3-beta-D-galactosyl-sn-glycerol (n-C16) [cytosol] + 0.020767 Digalactosyl-diacylglycerol(n-C16) [cytosol] + 0.0017653 1,2-Diacyl-3-beta-D-galactosyl-sn-glycerol (n-C16 1) [cytosol] + 0.000223 Reduced glutathione [cytosol] + 0.0075733 Magnesium [cytosol] + 0.006816 Fe2+ [cytosol] + 0.00022333 Protoheme C34H30FeN4O4 [cytosol] + 0.000223 Heme O C49H56FeN4O5 [cytosol] + 0.0002233 FAD [cytosol] + 0.000223 Heme A C49H55FeN4O6 [cytosol] + 0.085649 L-Histidine [cytosol] + 0.024092 DGTP C10H12N5O13P3 [cytosol] + 0.026402 DTTP C10H13N2O14P3 [cytosol] + 0.026311 DATP C10H12N5O12P3 [cytosol] + 0.0016142 Gamma-Carotene [cytosol] + 0.28889 L-Isoleucine [cytosol] + 0.23611 L-Proline [cytosol] + 0.26713 L-Serine [cytosol] + 0.52501 L-Leucine [cytosol] + 0.025228 Peptidoglycan subunit of Synechocystis sp. PCC8603 [periplasm] + 0.025228 Lipid A Disaccharide [cytosol] + 5.353e-05 Undecaprenyl diphosphate [cytosol] + 0.0079965 Phosphatidylglycerol (dihexadecanoyl, n-C16:0) [cytosol] + 0.000223 5-Methyltetrahydrofolate [cytosol] + 0.00013632 Phosphatidylglycerol (dihexadec-9-enoyl, n-C16:1) [cytosol] + 0.00027416 Phosphatidylglycerol (dioctadecanoyl, n-C18:0) [cytosol] + 0.00051025 Phosphatidylglycerol (dioctadec-11-enoyl, n-C18:1) [cytosol] + 0.00051025 Phosphatidylglycerol (dioctadec-9-enoyl, n-C18 1) [cytosol] + 0.0051823 Phosphatidylglycerol (dioctadec-9-12-dienoyl, n-C18 2) [cytosol] + 1e-06 Phosphatidylglycerol (dioctadec-6-9-12-trienoyl, n-C18 3) [cytosol] + 0.0012947 Phosphatidylglycerol (dioctadec-9-12-15-trienoyl, n-C18 3) [cytosol] + 0.003787 Sulfate [cytosol] + 1e-06 Phosphatidylglycerol (dioctadec-6-9-12-15-tetraenoyl, n-C18 4) [cytosol] + 0.18473 L-Phenylalanine [cytosol] + 0.31019 L-Valine [cytosol] + 0.0067443 Spermidine [cytosol] + 0.0016444 Phylloquinone [cytosol] + 0.023887 Sulfoquinovosyldiacylglycerol (n-C16 0) [cytosol] + 0.0027596 Sulfoquinovosyldiacylglycerol (n-C16 1) [cytosol] + 0.00025246 Sulfoquinovosyldiacylglycerol (n-C18 3) [cytosol] + 0.00052434 Sulfoquinovosyldiacylglycerol (n-C18 0) [cytosol] + 0.0030684 Sulfoquinovosyldiacylglycerol (n-C18 1) [cytosol] + 0.0030684 Sulfoquinovosyldiacylglycerol (n-C18 1) [cytosol] + 0.0081564 Sulfoquinovosyldiacylglycerol (n-C18 2) [cytosol] + 0.00034956 Sulfoquinovosyldiacylglycerol (n-C18 3) [cytosol] + 1e-06 Sulfoquinovosyldiacylglycerol (n-C18 4) [cytosol] + 0.003787 Sodium [cytosol] + 9.8267e-05 Succinyl-CoA [cytosol] + 0.25278 L-Threonine [cytosol] + 0.13426 L-Tyrosine [cytosol] + 1.4478e-05 Gamma-Tocopherol [cytosol] + 0.00026324 Alpha-Tocopherol [cytosol] + 0.00022376 Delta-Tocopherol [cytosol] + 1.4478e-05 Beta-Tocopherol [cytosol] + 0.1692 Potassium [cytosol] + 0.071297 L-Tryptophan [cytosol] + 0.0030293 Molybdate [cytosol] + 0.006816 Iron (Fe3+) [cytosol] + 0.003029 Manganese [cytosol] + 0.003008 Copper [cytosol] + 0.003008 Zinc [cytosol] + 0.004512 Calcium [cytosol] -> 53.35 ADP C10H12N5O10P2 [cytosol] + 53.35 H+ [cytosol] + 0.63107 Diphosphate [cytosol] + 53.3462 Phosphate [cytosol]
Subsystem: Biomass and maintenance functions

1. Phosphoribulokinase, EC 2.7.1.19
   ATP C10H12N5O13P3 + D-Ribulose 5-phosphate -> ADP C10H12N5O10P2 + H+ + D-Ribulose 1,5-bisphosphate  (cytosol)
   Genes: SGL_RS11625
Subsystem: Calvin cycle/Pentose phosphate pathway

1. Sucrose phosphate synthase, EC 2.4.1.14
   D-Fructose 6-phosphate + UDPglucose -> H+ + UDP C9H11N2O12P2 + Sucrose 6-phosphate  (cytosol)
   Genes: SGL_RS16460
2. Sucrose-phosphate phosphatase, EC 3.1.3.24
   H2O + Sucrose 6-phosphate -> Phosphate + Sucrose C12H22O11  (cytosol)
   Genes: SGL_RS11425
Subsystem: Glycogen and sucrose metabolism

1. Arginase, EC 3.5.3.1
   H2O + L-Arginine -> Urea CH4N2O + Ornithine  (cytosol)
   Genes: SGL_RS07800
Subsystem: Urea cycle/amino group metabolism

1. Glucosylglycerol 3-phosphatase, EC 3.1.3.69
   H2O + 2-(beta-D-Glucosyl)-sn-glycerol 3-phosphate -> Phosphate + 2-(beta-D-Glucosyl)-sn-glycerol  (cytosol)
   Genes: SGL_RS17630
Subsystem: Starch and sucrose metabolism

1. Squalene mutase (cyclizing), EC 5.4.99.17
   Squalene C30H50 -> Diploptene  (cytosol)
   Genes: SGL_RS09110
2. Squalene mutase (cyclizing), EC 4.2.1.129
   H2O + Squalene C30H50 -> Diplopterol  (cytosol)
   Genes: SGL_RS09110
Subsystem: Steroid biosynthesis